1852370.3 (emmamglass/ProbioticsAndWomensHealth): Glyoxylate and dicarboxylate metabolism
Organism: Prevotellamassilia timonensis
3 reactions and 5 genes.
The model file names no subsystems; reactions are grouped by the subsystem or pathway that their identifiers have in BiGG, VMH, KEGG or MetaCyc, so a group may be only a fragment of its pathway.
Gene identifiers with a prefix, such as poc:NCTC13071_00428, appear to be sequence matches in KEGG and can belong to other species.

reaction | equation | compartment | EC | gene rule | PMID
rxn35247_c: Phosphoglycolate Phosphatase, Glyoxysomal | H2O + 2-Phosphoglycolate -> Glycolate + Phosphate | cytosol | 3.1.3.18 | poc:NCTC13071_00428 or alq:C7Y71_003455 | -
rxn34231_c: (S)-2-Hydroxy-Acid Oxidase | O2 + Glycolate -> H2O2 + Glyoxalate | cytosol | 1.1.3.15 | tpz:Tph_c10360 or lfb:C1X05_14505 | -
rxn19763_c: Aminomethyltransferase | NAD + Glycine + Tetrahydrofolate <-> NADH + CO2 + NH3 + 5-10-Methylenetetrahydrofolate | cytosol | 1.4.4.2, 1.8.1.4, 2.1.2.10 | sff:FOB90_01530 | -